Phenylalanine metabolism in Lactobacillus amylovorus GRL 1112
Subsystem of AGORA2 Lactobacillus amylovorus GRL 1112, a genome-scale metabolic model of Lactobacillus amylovorus GRL 1112, version 2.01. It holds 11 reactions and 2 genes.
Reactions are grouped by the subsystem they have in other AGORA2 strains.

1. 3-deoxy-D-arabino-heptulosonate 7-phosphate synthetase (DDPA), EC 4.1.2.15
   D-Erythrose 4-phosphate + Water + Phosphoenolpyruvate => 2-Dehydro-3-deoxy-D-arabino-heptonate 7-phosphate + hydrogenphosphate  (cytoplasm)

2. 3-dehydroquinate synthase (DHQS), EC 4.2.3.4
   2-Dehydro-3-deoxy-D-arabino-heptonate 7-phosphate => 3-Dehydroquinate + hydrogenphosphate  (cytoplasm)

3. 3-dehydroquinate dehydratase, irreversible (DHQTi), EC 4.2.1.10
   3-Dehydroquinate => 3-Dehydroshikimate + Water  (cytoplasm)

4. shikimate dehydrogenase (SHK3Dr), EC 1.1.1.25
   3-Dehydroshikimate + proton + Nicotinamide adenine dinucleotide phosphate - reduced <=> Nicotinamide adenine dinucleotide phosphate + Shikimate  (cytoplasm)

5. shikimate kinase (SHKK), EC 2.7.1.71
   ATP + Shikimate => ADP + proton + Shikimate 5-phosphate  (cytoplasm)

6. 3-phosphoshikimate 1-carboxyvinyltransferase (PSCVT), EC 2.5.1.19
   Phosphoenolpyruvate + Shikimate 5-phosphate <=> 5-O-(1-Carboxyvinyl)-3-phosphoshikimate + hydrogenphosphate  (cytoplasm)

7. chorismate synthase (CHORS), EC 4.2.3.5
   5-O-(1-Carboxyvinyl)-3-phosphoshikimate => chorismate + hydrogenphosphate  (cytoplasm)

8. L-arogenate aminotransferase (LAGAT)
   L-Arogenate + 2-Oxoglutarate <=> L-glutamate + Prephenate  (cytoplasm)

9. Phenylalanine Transaminase (PHETA1), EC 2.6.1.1, 2.6.1.42, 2.6.1.5, 2.6.1.57, 2.6.1.58, 2.6.1.9
   2-Oxoglutarate + L-phenylalanine <=> L-glutamate + keto-phenylpyruvate  (cytoplasm)
   Genes: 695560.3.540_18.peg

10. L-arogenate:2-oxoglutarate aminotransferase (LARGNAT), EC 2.6.1.57
   L-Arogenate + Oxaloacetate <=> L-aspartate + Prephenate  (cytoplasm)
   Genes: 695560.3.540_18.peg

11. L-Phenylalanine Carboxy-Lyase (PHYCBOXL), EC 4.1.1.28, 4.1.1.53
   proton + L-phenylalanine => Carbon dioxide + 2-phenylethanamine  (cytoplasm)
   Genes: g.3001.peg.610